One subsystem of Path2Models BMID000000142570, a genome-scale metabolic model of Pseudomonas putida (strain DOT-T1E): 34 reactions and 32 genes.
The model assigns no subsystems; reactions are grouped by the KEGG pathway of their KEGG reaction, so a group may be only a fragment of its pathway. Arrows are two-way because the pipeline did not curate directions.

reaction | equation | compartment | EC | gene rule | PMID
R05248 | H(+) + 2-Hydroxy-3-carboxy-6-oxo-7-methylocta-2,4-dienoate <-> 2,3-dihydroxy-p-cumate + dioxygen | intracellular | 1.13.11.- | T1E_4250 | -
cis-2,3-dihydroxy-2,3-dihydro-p-cumate:NAD+ oxidoreductase | H(+) + NADH(2-) + 2,3-dihydroxy-p-cumate <-> cis-5,6-dihydroxy-4-isopropylcyclohexa-1,3-dienecarboxylate + NAD(+) | intracellular | 1.3.1.58 | T1E_4251 | -
R05247 | H(+) + NADH(2-) + dioxygen + p-cumate <-> cis-5,6-dihydroxy-4-isopropylcyclohexa-1,3-dienecarboxylate + NAD(+) | intracellular | 1.13.11.-, 1.14.12.- | T1E_4247 or T1E_4248 or T1E_4249 or T1E_4252 or T1E_4268 or T1E_4269 | -
acetaldehyde:NAD+ oxidoreductase (CoA-acetylating) | H(+) + NADH(2-) + acetyl-CoA(4-) <-> CoA + acetaldehyde + NAD(+) | intracellular | 1.2.1.10 | T1E_4257 or T1E_4273 | -
4-hydroxy-2-oxopentanoate pyruvate-lyase (acetaldehyde-forming) | pyruvate + acetaldehyde <-> 4-hydroxy-2-oxopentanoate | intracellular | 4.1.3.39 | T1E_4258 or T1E_4274 | -
R02601 | H2O + 2-Hydroxy-2,4-pentadienoate <-> 4-hydroxy-2-oxopentanoate | intracellular | 4.2.1.-, 4.2.1.80 | T1E_4256 | -
R05290 | H(+) + NADH(2-) + p-toluate + dioxygen <-> cis-1,2-dihydroxy-4-methylcyclohexa-3,5-diene-1-carboxylate + NAD(+) | intracellular | 1.14.12.-, 1.14.12.10 | T1E_1061 or T1E_1062 or T1E_1063 | -
R05291 | H(+) + p-toluate + dioxygen + NADPH <-> cis-1,2-dihydroxy-4-methylcyclohexa-3,5-diene-1-carboxylate + NADP(+) | intracellular | 1.14.12.- | T1E_1061 or T1E_1062 or T1E_1063 | -
cis-1,2-Dihydroxy-4-methylcyclohexa-3,5-diene-1-carboxylate:NAD+ oxidoreductase (decarboxylating) | H(+) + NADH(2-) + CO(2) + 4-methylcatechol <-> H(+) + cis-1,2-dihydroxy-4-methylcyclohexa-3,5-diene-1-carboxylate + NAD(+) | intracellular | 1.3.1.67 | T1E_1059 | -
cis-1,2-Dihydroxy-4-methylcyclohexa-3,5-diene-1-carboxylate:NADP+ oxidoreductase (decarboxylating) | CO(2) + NADPH + 4-methylcatechol <-> cis-1,2-dihydroxy-4-methylcyclohexa-3,5-diene-1-carboxylate + NADP(+) | intracellular | 1.3.1.67 | T1E_1059 | -
R05664 | H2O + m-tolualdehyde + NADP(+) <-> H(+) + H(+) + m-toluate + NADPH | intracellular | 1.2.1.28, 1.2.1.7 | T1E_5480 | -
R05665 | H(+) + NADH(2-) + dioxygen + m-toluate <-> NAD(+) + 1,2-Dihydroxy-3-methylcyclohexa-3,5-dienecarboxylate | intracellular | 1.14.12.-, 1.14.12.10 | T1E_1061 or T1E_1062 or T1E_1063 | -
1,6-dihydroxy-5-methylcyclohexa-2,4-dienecarboxylate:NAD+ oxidoreductase (decarboxylating) | H(+) + NAD(+) + 1,2-Dihydroxy-3-methylcyclohexa-3,5-dienecarboxylate <-> H(+) + NADH(2-) + 3-methylcatechol + CO(2) | intracellular | 1.3.1.- | T1E_1059 | -
1,2-Dihydroxy-6-methylcyclohexa-3,5-dienecarboxylate:NAD+ oxidoreductase (decarboxylating) | 1,6-dihydroxy-2-methylcyclohexa-2,4-diene-1-carboxylate + NAD(+) <-> NADH(2-) + 3-methylcatechol + CO(2) | intracellular | 1.3.1.68 | T1E_1059 | -
3-Methylcatechol:oxygen 2,3-oxidoreductase(decyclizing) | H(+) + 2-Hydroxy-6-keto-2,4-heptadienoate <-> 3-methylcatechol + dioxygen | intracellular | 1.13.11.-, 1.13.11.2 | T1E_4271 | -
R05428 | H(+) + NADH(2-) + dioxygen + o-toluate <-> 1,6-dihydroxy-2-methylcyclohexa-2,4-diene-1-carboxylate + NAD(+) | intracellular | 1.14.12.- | T1E_1061 or T1E_1062 or T1E_1063 | -
4-Methylbenzyl alcohol:NAD+ oxidoreductase | H(+) + NADH(2-) + p-tolualdehyde <-> 4-methylbenzyl alcohol + NAD(+) | intracellular | 1.1.1.90 | T1E_5478 or T1E_5512 | -
R05288 | H2O + 4-methylbenzyl alcohol + NAD(+) <-> H(+) + NADH(2-) + p-xylene + dioxygen | intracellular | 1.14.15.- | T1E_4244 | -
R05347 | H(+) + NADH(2-) + m-tolualdehyde <-> 3-methylbenzyl alcohol + NAD(+) | intracellular | 1.1.1.90 | T1E_5478 or T1E_5512 | -
R05443 | H2O + 3-methylbenzyl alcohol + NAD(+) <-> H(+) + NADH(2-) + m-xylene + dioxygen | intracellular | 1.14.15.- | T1E_4244 | -
R05348 | H(+) + NADH(2-) + o-tolualdehyde <-> 2-Methylbenzyl alcohol + NAD(+) | intracellular | 1.1.1.90 | T1E_5478 or T1E_5512 | -
R05442 | H2O + 2-Methylbenzyl alcohol + NAD(+) <-> H(+) + NADH(2-) + dioxygen + o-xylene | intracellular | 1.14.15.- | T1E_4244 | -
p-cumic alcohol:NAD+ oxidoreductase | H(+) + NADH(2-) + p-cumic aldehyde <-> p-cumic alcohol + NAD(+) | intracellular | 1.1.1.-, 1.1.1.90 | T1E_4241 | -
R05266 | H2O + p-cumic alcohol + NAD(+) <-> H(+) + NADH(2-) + dioxygen + p-cymene | intracellular | 1.14.13.- | T1E_4243 or T1E_4244 | -
p-cumic aldehyde:NAD+ oxidoreductase | H2O + p-cumic aldehyde + NAD(+) <-> 2 H(+) + NADH(2-) + p-cumate | intracellular | 1.2.1.29 | T1E_4242 | -
2-Hydroxy-3-carboxy-6-oxo-7-methylocta-2,4-dienoate carboxy-lyase | H(+) + 2-Hydroxy-3-carboxy-6-oxo-7-methylocta-2,4-dienoate <-> CO(2) + 2-Hydroxy-6-oxo-7-methylocta-2,4-dienoate | intracellular | 4.1.1.- | T1E_4253 | -
2-Hydroxy-6-oxo-7-methylocta-2,4-dienoate acylhydrolase | H2O + 2-Hydroxy-6-oxo-7-methylocta-2,4-dienoate <-> H(+) + isobutyrate + 2-Hydroxy-2,4-pentadienoate | intracellular | 3.7.1.- | T1E_4255 | -
R05138 | H2O + 2-Hydroxy-6-keto-2,4-heptadienoate <-> H(+) + acetate + 2-Hydroxy-2,4-pentadienoate | intracellular | 3.7.1.- | T1E_4265 | -
2-Oxo-5-methyl-cis-muconate carboxy-lyase | H(+) + 5-methyl-2-oxo-3-hexene-1,6-dioate <-> CO(2) + 2-Hydroxy-cis-hex-2,4-dienoate | intracellular | 4.1.1.77 | T1E_4272 | -
R05297 | 2-Hydroxy-cis-hex-2,4-dienoate + H2O <-> 4-hydroxy-2-oxohexanoate | intracellular | 4.2.1.132, 4.2.1.80 | T1E_4256 | -
R05298 | pyruvate + propanal <-> 4-hydroxy-2-oxohexanoate | intracellular | 4.1.3.-, 4.1.3.39 | T1E_4258 or T1E_4274 | -
R05663 | H2O + NADP(+) + o-tolualdehyde <-> H(+) + H(+) + NADPH + o-toluate | intracellular | 1.2.1.28, 1.2.1.7 | T1E_5480 | -
p-Methylbenzaldehyde:NADP+ oxidoreductase | H2O + p-tolualdehyde + NADP(+) <-> H(+) + H(+) + p-toluate + NADPH | intracellular | 1.2.1.28, 1.2.1.7 | T1E_5480 | -
2-Hydroxy-5-methyl-cis,cis-muconate 2-Oxo-5-methyl-cis-muconate isomerase | 2-Hydroxy-5-methyl-cis,cis-muconate <-> 5-methyl-2-oxo-3-hexene-1,6-dioate | intracellular | 5.3.2.- | T1E_3218 or T1E_3411 or T1E_5491 | -

Genes: T1E_4258, T1E_4274, T1E_4256, T1E_4257, T1E_4273, T1E_1061, T1E_1062, T1E_1063, T1E_1059, T1E_5480, T1E_5478, T1E_5512, T1E_4244, T1E_4247, T1E_4248, T1E_4249, T1E_4252, T1E_4268, T1E_4269, T1E_4251, T1E_4241, T1E_4243, T1E_4242, T1E_4250, T1E_4253, T1E_4255, T1E_4265, T1E_3218, T1E_3411, T1E_5491, T1E_4272, T1E_4271

Subsystem: Xylene degradation